AGORA2 Escherichia coli NCCP15658: Vitamin A metabolism
Organism: Escherichia coli NCCP15658
4 reactions and 9 genes.

- NAD+ + All-trans-Retinol <=> H+ + NADH + All-trans-Retinal in the cytosol. Retinol Dehydrogenase (All-Trans) (EC 1.1.1.1, 1.1.1.105), encoded by WAI_RS0122060 or WAI_RS0109405 or WAI_RS0101890 or WAI_RS0126020 or WAI_RS0107980.
- All-trans-Retinol <=> 11-cis-retinol in the cytosol. Retinol Isomerase (11-Cis) (EC 5.2.1.7), encoded by WP_001216325.1.
- Palmitoyl-CoA (n-C16:0CoA) + 11-cis-retinol <=> 11-Cis-Retinyl-Palmitate + CoA in the cytosol. Long-Chain-Alcohol O-Fatty-Acyltransferase (EC 2.3.1.75, 2.3.1.76, 2.3.1.135), encoded by WP_000086716.1 or WP_000582946.1 or WAI_RS0115365.
- Acyl coenzyme A + All-trans-Retinol <=> Retinyl Ester + CoA + H+ in the cytosol. Acyl-CoA:retinol O-acyltransferase, encoded by WAI_RS0115365 or WP_000582946.1 or WP_000086716.1.

Genes: WP_000086716.1, WP_000582946.1, WAI_RS0115365, WAI_RS0122060, WAI_RS0109405, WAI_RS0101890, WAI_RS0126020, WAI_RS0107980, WP_001216325.1